Path2Models BMID000000142597: Phenylalanine, tyrosine and tryptophan biosynthesis
Organism: Escherichia coli O104:H4 (strain 2009EL-2071)
33 reactions and 20 genes.
The model assigns no subsystems; reactions are grouped by the KEGG pathway of their KEGG reaction, so a group may be only a fragment of its pathway. Arrows are two-way because the pipeline did not curate directions.

- H2O + D-glyceraldehyde 3-phosphate + L-tryptophan zwitterion ⇌ L-serine + (1S,2R)-1-C-(indol-3-yl)glycerol 3-phosphate(2-) in the intracellular. L-serine hydro-lyase [adding 1-C-(indol-3-yl)glycerol 3-phosphate; L-tryptophan and glyceraldehyde-3-phosphate-forming] (EC 4.2.1.20), encoded by O3O_11585 or O3O_11590. KEGG R02722.
- indole + D-glyceraldehyde 3-phosphate ⇌ (1S,2R)-1-C-(indol-3-yl)glycerol 3-phosphate(2-) in the intracellular. (1S,2R)-1-C-(indol-3-yl)glycerol 3-phosphate D-glyceraldehyde-3-phosphate-lyase (EC 4.1.2.8, 4.2.1.20), encoded by O3O_11585. KEGG R02340.
- H(+) + 1-(2-carboxylatophenylamino)-1-deoxy-D-ribulose 5-phosphate(3-) ⇌ CO(2) + H2O + (1S,2R)-1-C-(indol-3-yl)glycerol 3-phosphate(2-) in the intracellular. 1-(2-Carboxyphenylamino)-1-deoxy-D-ribulose-5-phosphate carboxy-lyase(cyclizing) (EC 4.1.1.48), encoded by O3O_11595. KEGG R03508.
- H(+) + prephenate ⇌ CO(2) + H2O + keto-phenylpyruvate in the intracellular. prephenate hydro-lyase (decarboxylating; phenylpyruvate-forming) (EC 1.3.1.12, 4.2.1.51, 4.2.1.91), encoded by O3O_19215. KEGG R01373.
- H(+) + L-arogenate(1-) ⇌ CO(2) + H2O + L-phenylalanine in the intracellular. L-arogenate hydro-lyase (decarboxylating; L-phenylalanine-forming) (EC 4.2.1.51, 4.2.1.91), encoded by O3O_19215. KEGG R00691.
- prephenate + NAD(+) ⇌ NADH(2-) + CO(2) + 3-(4-hydroxyphenyl)pyruvate in the intracellular. Prephenate:NAD+ oxidoreductase(decarboxylating) (EC 1.3.1.12, 1.3.1.43, 1.3.1.52), encoded by O3O_19220. KEGG R01728.
- 2-oxoglutarate + L-tyrosine zwitterion ⇌ 3-(4-hydroxyphenyl)pyruvate + L-glutamate in the intracellular. L-tyrosine:2-oxoglutarate aminotransferase (EC 2.6.1.1, 2.6.1.5, 2.6.1.57, 2.6.1.9), encoded by O3O_16310 or O3O_01770. KEGG R00734.
- CO(2) + 3-(4-hydroxyphenyl)pyruvate + NADPH ⇌ NADP(+) + prephenate in the intracellular. Prephenate:NADP+ oxidoreductase(decarboxylating) (EC 1.3.1.13, 1.3.1.43), encoded by O3O_19220. KEGG R01730.
- H(+) + NADPH + 3-Dehydroshikimate ⇌ NADP(+) + shikimate in the intracellular. Shikimate:NADP+ 3-oxidoreductase (EC 1.1.1.25, 1.1.1.282), encoded by O3O_13860 or O3O_23055. KEGG R02413.
- H(+) + (-)-3-dehydroquinate + NADPH ⇌ (-)-quinate + NADP(+) in the intracellular. L-quinate:NADP+ 3-oxidoreductase (EC 1.1.1.282), encoded by O3O_13860. KEGG R06846.
- H(+) + NADH(2-) + (-)-3-dehydroquinate ⇌ (-)-quinate + NAD(+) in the intracellular. L-quinate:NAD+ 3-oxidoreductase (EC 1.1.1.24, 1.1.1.282), encoded by O3O_13860. KEGG R01872.
- H(+) + NADH(2-) + 3-Dehydroshikimate ⇌ shikimate + NAD(+) in the intracellular. shikimate:NAD+ 3-oxidoreductase (EC 1.1.1.-, 1.1.1.25, 1.1.1.282), encoded by O3O_13860 or O3O_23055. KEGG R06847.
- H2O + NAD(+) + L-phenylalanine ⇌ H(+) + NADH(2-) + NH4(+) + keto-phenylpyruvate in the intracellular. L-phenylalanine:NAD+ oxidoreductase (deaminating) (EC 1.4.1.20, 1.4.1.9), encoded by O3O_01770 or O3O_16310. KEGG R00688.
- H(+) + anthranilate + H2O + pyruvate ⇌ NH4(+) + chorismate(2-) in the intracellular. chorismate pyruvate-lyase (amino-accepting; anthranilate-forming) (EC 4.1.3.27), encoded by O3O_11600 or O3O_11605. KEGG R00985.
- chorismate(2-) + phosphate ⇌ 5-O-(1-carboxylatovinyl)-3-phosphonatoshikimate in the intracellular. 5-O-(1-Carboxyvinyl)-3-phosphoshikimate phosphate-lyase (chorismate-forming) (EC 4.2.3.5), encoded by O3O_17785. KEGG R01714.
- 3-phosphoshikimate + phosphoenolpyruvate ⇌ 5-O-(1-carboxylatovinyl)-3-phosphonatoshikimate + phosphate in the intracellular. Phosphoenolpyruvate:3-phosphoshikimate 5-O-(1-carboxyvinyl)-transferase (EC 2.5.1.19), encoded by O3O_08480. KEGG R03460.
- H(+) + anthranilate + pyruvate + L-glutamate ⇌ chorismate(2-) + L-glutamine zwitterion in the intracellular. Chorismate pyruvate-lyase (amino-accepting) (EC 4.1.3.27), encoded by O3O_11600 or O3O_11605. KEGG R00986.
- chorismate(2-) ⇌ prephenate in the intracellular. Chorismate pyruvatemutase (EC 5.4.99.5), encoded by O3O_19215 or O3O_19220. KEGG R01715.
- oxaloacetate + L-arogenate(1-) ⇌ L-aspartate(1-) + prephenate in the intracellular. L-arogenate:2-oxoglutarate aminotransferase (EC 2.6.1.57, 2.6.1.78), encoded by O3O_01770. KEGG R01731.
- 2-oxoglutarate + L-arogenate(1-) ⇌ prephenate + L-glutamate in the intracellular. L-arogenate:2-oxoglutarate aminotransferase (EC 2.6.1.79), encoded by O3O_01770. KEGG R07276.
- 2-oxoglutarate + L-phenylalanine ⇌ keto-phenylpyruvate + L-glutamate in the intracellular. L-Phenylalanine:2-oxoglutarate aminotransferase (EC 2.6.1.1, 2.6.1.24, 2.6.1.42, 2.6.1.5, 2.6.1.57, 2.6.1.58, 2.6.1.60, 2.6.1.7, 2.6.1.9), encoded by O3O_01770 or O3O_16310. KEGG R00694.
- H2O + dioxygen + L-phenylalanine ⇌ NH4(+) + keto-phenylpyruvate + hydrogen peroxide in the intracellular. L-Phenylalanine:oxygen oxidoreductase (deaminating) (EC 1.4.3.2), encoded by O3O_01770 or O3O_16310. KEGG R00689.
- H(+) + H2O + dioxygen + L-tyrosine zwitterion ⇌ H(+) + NH4(+) + 3-(4-hydroxyphenyl)pyruvate + hydrogen peroxide in the intracellular. L-Tyrosine:oxygen oxidoreductase (deaminating) (EC 1.4.3.2), encoded by O3O_01770 or O3O_16310. KEGG R00729.
- pyruvate + L-tyrosine zwitterion ⇌ 3-(4-hydroxyphenyl)pyruvate + L-alanine zwitterion in the intracellular. L-tyrosine:pyruvate aminotransferase (EC 2.6.1.58), encoded by O3O_01770 or O3O_16310. KEGG R09254.
- pyruvate + L-phenylalanine ⇌ keto-phenylpyruvate + L-alanine zwitterion in the intracellular. L-phenylalanine:pyruvate aminotransferase (EC 2.6.1.58), encoded by O3O_01770 or O3O_16310. KEGG R00692.
- H(+) + 3-phosphoshikimate + ADP ⇌ ATP + shikimate in the intracellular. ATP:shikimate 3-phosphotransferase (EC 2.7.1.71), encoded by O3O_05725 or O3O_23530. KEGG R02412.
- 3-Dehydroshikimate + pyrroloquinoline quinol(3-) ⇌ pyrroloquinoline quinone + shikimate in the intracellular. Shikimate:pyrroloquinoline-quinone 3-oxidoreductase (EC 1.1.5.8, 1.1.99.25), encoded by O3O_13860 or O3O_23055. KEGG R02415.
- H2O + L-tryptophan zwitterion ⇌ indole + L-serine in the intracellular. L-serine hydro-lyase (adding indole; L-tryptophan-forming) (EC 4.2.1.122, 4.2.1.20), encoded by O3O_11590 or O3O_11585. KEGG R00674.
- H2O + D-erythrose 4-phosphate(2-) + phosphoenolpyruvate ⇌ 7-phospho-2-dehydro-3-deoxy-D-arabino-heptonate + phosphate in the intracellular. Phosphoenolpyruvate:D-erythrose-4-phosphate C-(1-carboxyvinyl)transferase (phosphate hydrolysing, 2-carboxy-2-oxoethyl-forming) (EC 2.5.1.54, 4.1.2.15), encoded by O3O_07390 or O3O_13925 or O3O_19225. KEGG R01826.
- (-)-3-dehydroquinate + phosphate ⇌ 7-phospho-2-dehydro-3-deoxy-D-arabino-heptonate in the intracellular. 2-Dehydro-3-deoxy-D-arabino-heptonate 7-phosphate phosphate-lyase (cyclyzing) (EC 4.2.3.4, 4.6.1.3), encoded by O3O_23525. KEGG R03083.
- anthranilate + 5-phosphoribosyl diphosphate ⇌ diphosphate(3-) + N-(5-phosphonato-beta-D-ribosyl)anthranilate in the intracellular. N-(5-Phospho-D-ribosyl)anthranilate:pyrophosphate phosphoribosyl-transferase (EC 2.4.2.18), encoded by O3O_11600. KEGG R01073.
- N-(5-phosphonato-beta-D-ribosyl)anthranilate ⇌ 1-(2-carboxylatophenylamino)-1-deoxy-D-ribulose 5-phosphate(3-) in the intracellular. N-(5-Phospho-beta-D-ribosyl)anthranilate ketol-isomerase (EC 5.3.1.24), encoded by O3O_11595. KEGG R03509.
- H2O + 3-Dehydroshikimate ⇌ (-)-3-dehydroquinate in the intracellular. 3-Dehydroquinate hydro-lyase (EC 4.2.1.10), encoded by O3O_13865. KEGG R03084.

Genes: O3O_11585, O3O_11590, O3O_16310, O3O_01770, O3O_07390, O3O_13925, O3O_19225, O3O_13860, O3O_23055, O3O_17785, O3O_11595, O3O_11600, O3O_11605, O3O_19215, O3O_19220, O3O_08480, O3O_05725, O3O_23530, O3O_13865, O3O_23525